A KEGG organism pathway
Organism: Flavobacterium pectinovorum (Prokaryotes > Bacteria > Bacteroidota > Flavobacterium) (part 2 of 2)
Projected from a reference pathway through KEGG orthologs, so not all of it need apply to this organism.

Further reactions:
  Cadaverine => N-Hydroxycadaverine. Cadaverine + FADH2 + Oxygen <=> N-Hydroxycadaverine + FAD + H2O (R13598, EC 1.14.13.-). Catalysed by putrescine/cadaverine/1,3-diaminopropane N-hydroxylase: Q1W71_02885.
  L-Histidine => Hercynine. L-Histidine + 3 S-Adenosyl-L-methionine + H+ <=> Hercynine + 3 S-Adenosyl-L-homocysteine (R01169, EC 2.1.1.44). Catalysed by L-histidine Nalpha-methyltransferase: egtD (Q1W71_05560).
  trans,trans-Farnesyl diphosphate <=> di-trans,poly-cis-Undecaprenyl diphosphate. trans,trans-Farnesyl diphosphate + 8 Isopentenyl diphosphate <=> di-trans,poly-cis-Undecaprenyl diphosphate + 8 Diphosphate (R06447, EC 2.5.1.31). Catalysed by undecaprenyl diphosphate synthase: Q1W71_20745.
  trans,trans-Farnesyl diphosphate <=> all-trans-Octaprenyl diphosphate. trans,trans-Farnesyl diphosphate + 5 Isopentenyl diphosphate <=> all-trans-Octaprenyl diphosphate + 5 Diphosphate (R09248, EC 2.5.1.90). Catalysed by octaprenyl-diphosphate synthase: Q1W71_21200.
  Acyl-carrier protein + Malonyl-CoA <=> Malonyl-[acyl-carrier protein]. Malonyl-CoA + Acyl-carrier protein <=> CoA + Malonyl-[acyl-carrier protein] (R01626, EC 2.3.1.39). Catalysed by [acyl-carrier-protein] S-malonyltransferase: fabD (Q1W71_20940).
  Acetyl-CoA <=> Malonyl-CoA. ATP + Acetyl-CoA + HCO3- <=> ADP + Orthophosphate + Malonyl-CoA (R00742, EC 6.4.1.2). Catalysed by acetyl-CoA carboxylase, biotin carboxylase subunit: accC (Q1W71_15560); acetyl-CoA carboxylase carboxyl transferase subunit alpha: Q1W71_11670; acetyl-CoA carboxylase carboxyl transferase subunit beta: accD (Q1W71_19560); acetyl-CoA carboxylase biotin carboxyl carrier protein: accB (Q1W71_15565).
  Acetaldehyde <=> Acetate. Acetaldehyde + NAD+ + H2O <=> Acetate + NADH + H+ (R00710, EC 1.2.1.3). Catalysed by aldehyde dehydrogenase (NAD+): Q1W71_09695, Q1W71_20420.
  Acetate <=> Acetyl-CoA. ATP + Acetate + CoA <=> AMP + Diphosphate + Acetyl-CoA (R00235, EC 6.2.1.1). Catalysed by acetyl-CoA synthetase: acs (Q1W71_04685).
  Propanoyl-CoA + Acetyl-CoA <=> 2-Methylacetoacetyl-CoA. Propanoyl-CoA + Acetyl-CoA <=> CoA + 2-Methylacetoacetyl-CoA (R00927, EC 2.3.1.16). Catalysed by acetyl-CoA acyltransferase: Q1W71_09875.
  cis-beta-D-Glucosyl-2-hydroxycinnamate <=> cis-2-Hydroxycinnamate. cis-beta-D-Glucosyl-2-hydroxycinnamate + H2O <=> cis-2-Hydroxycinnamate + D-Glucose (R04998, EC 3.2.1.21). Catalysed by beta-glucosidase: bglX (Q1W71_01365), Q1W71_02030, Q1W71_02045, xyl3A (Q1W71_08170), Q1W71_08285, bglX (Q1W71_10905), Q1W71_16215, Q1W71_16225, Q1W71_20085, Q1W71_20100, Q1W71_22760, Q1W71_23960; beta-glucosidase: Q1W71_10370.
  Acetaldehyde <=> Acetate. Acetaldehyde + NADP+ + H2O <=> Acetate + NADPH + H+ (R00711, EC 1.2.1.-). Catalysed by aldehyde dehydrogenase: Q1W71_04265.
  Malonyl-CoA <=> Dodecanoyl-[acyl-carrier protein]. Malonyl-CoA + Acetyl-CoA <=> Dodecanoyl-[acyl-carrier protein] (R11671). Catalysed by 3-oxoacyl-[acyl-carrier protein] reductase: fabG (Q1W71_04530), Q1W71_05505, Q1W71_05515, Q1W71_05830, fabG (Q1W71_17750); [acyl-carrier-protein] S-malonyltransferase: fabD.
  L-Aspartate <=> Oxaloacetate. L-Aspartate + 2-Oxoglutarate <=> Oxaloacetate + L-Glutamate (R00355, EC 2.6.1.1). Catalysed by aspartate aminotransferase: Q1W71_21025, Q1W71_24270.
  Oxaloacetate <=> Phosphoenolpyruvate. ATP + Oxaloacetate <=> ADP + Phosphoenolpyruvate + CO2 (R00341, EC 4.1.1.49). Catalysed by phosphoenolpyruvate carboxykinase (ATP): pckA (Q1W71_19105).
  Pyruvate <=> Phosphoenolpyruvate. ATP + Pyruvate + H2O <=> AMP + Phosphoenolpyruvate + Orthophosphate (R00199, EC 2.7.9.2). Catalysed by pyruvate, water dikinase: ppsA (Q1W71_23100).
  Pyruvate <=> Phosphoenolpyruvate. ATP + Pyruvate <=> ADP + Phosphoenolpyruvate (R00200, EC 2.7.1.40). Catalysed by pyruvate kinase: pyk (Q1W71_18030).
  Pyruvate <=> Acetyl-CoA. Pyruvate + CoA + NAD+ <=> Acetyl-CoA + CO2 + NADH + H+ (R00209, EC 1.2.1.104). Catalysed by pyruvate dehydrogenase E1 component subunit alpha: pdhA (Q1W71_20030); pyruvate dehydrogenase E1 component subunit beta: Q1W71_19650; dihydrolipoyl dehydrogenase: lpdA; pyruvate dehydrogenase E2 component (dihydrolipoyllysine-residue acetyltransferase): Q1W71_20025.
  Sinapyl alcohol <=> Syringyl lignin (R03919, EC 1.11.1.21). Catalysed by catalase-peroxidase: katG (Q1W71_10185).
  L-Tyrosine <=> 3-(4-Hydroxyphenyl)pyruvate. L-Tyrosine + 2-Oxoglutarate <=> 3-(4-Hydroxyphenyl)pyruvate + L-Glutamate (R00734, EC 2.6.1.1, 2.6.1.9). Catalysed by aspartate aminotransferase: Q1W71_21025, Q1W71_24270; histidinol-phosphate aminotransferase: hisC.
  Coniferyl alcohol <=> Guaiacyl lignin (R02596, EC 1.11.1.21). Catalysed by catalase-peroxidase: katG.
  4-Coumaryl alcohol <=> p-Hydroxyphenyl lignin (R04007, EC 1.11.1.21). Catalysed by catalase-peroxidase: katG.
  all-trans-Neurosporene <=> beta-Zeacarotene (R04801, EC 5.5.1.19). Catalysed by lycopene beta-cyclase: Q1W71_16890.
  Dimethylallyl diphosphate <=> tRNA containing 6-isopentenyladenosine. Dimethylallyl diphosphate + tRNA adenine <=> Diphosphate + tRNA containing 6-isopentenyladenosine (R01122, EC 2.5.1.75). Catalysed by tRNA dimethylallyltransferase: miaA (Q1W71_01740).
  Menaquinone <=> Menaquinol. Menaquinone + H+ + NADH <=> Menaquinol + NAD+ (R02964, EC 1.6.5.2). Catalysed by NAD(P)H dehydrogenase (quinone): Q1W71_08635, Q1W71_09590, Q1W71_22345; NAD(P)H dehydrogenase (quinone): Q1W71_07305.
  Phylloquinol <=> Phylloquinone. Phylloquinone + NADH + H+ <=> Phylloquinol + NAD+ (R03816, EC 1.6.5.2). Catalysed by NAD(P)H dehydrogenase (quinone): Q1W71_08635, Q1W71_09590, Q1W71_22345; NAD(P)H dehydrogenase (quinone): Q1W71_07305.
  L-Valine <=> 3-Methyl-2-oxobutanoic acid. L-Valine + H2O + NAD+ <=> 3-Methyl-2-oxobutanoic acid + Ammonia + NADH + H+ (R01434, EC 1.4.1.9). Catalysed by leucine dehydrogenase: Q1W71_23975.
  L-Isoleucine <=> (S)-3-Methyl-2-oxopentanoic acid. L-Isoleucine + NAD+ + H2O <=> (S)-3-Methyl-2-oxopentanoic acid + Ammonia + NADH + H+ (R02196, EC 1.4.1.9). Catalysed by leucine dehydrogenase: Q1W71_23975.
  2-Oxoglutarate <=> Succinyl-CoA. 2-Oxoglutarate + CoA + NAD+ <=> Succinyl-CoA + CO2 + NADH + H+ (R08549, EC 1.2.1.105). Catalysed by 2-oxoglutarate dehydrogenase E1 component: Q1W71_18465; dihydrolipoyl dehydrogenase: lpdA; 2-oxoglutarate dehydrogenase E2 component (dihydrolipoamide succinyltransferase): Q1W71_11040, odhB (Q1W71_18460).
  L-Glutamate <=> 2-Oxoglutarate. 2 L-Glutamate + NADP+ <=> L-Glutamine + 2-Oxoglutarate + NADPH + H+ (R00114, EC 1.4.1.13). Catalysed by glutamate synthase (NADPH) large chain: gltB (Q1W71_23795); glutamate synthase (NADPH) small chain: Q1W71_23790.
  L-Glutamate <=> L-Glutamyl 5-phosphate. ATP + L-Glutamate <=> ADP + L-Glutamyl 5-phosphate (R00239, EC 2.7.2.11). Catalysed by glutamate 5-kinase: proB (Q1W71_01855).
  N-Acetyl-L-glutamate <=> N-Acetyl-L-glutamate 5-phosphate. ATP + N-Acetyl-L-glutamate <=> ADP + N-Acetyl-L-glutamate 5-phosphate (R02649, EC 2.7.2.8). Catalysed by acetylglutamate kinase: argB (Q1W71_01865).
  Links L-2,4-Diaminobutanoate and 1,3-Diaminopropane. L-2,4-Diaminobutanoate <=> 1,3-Diaminopropane + CO2 (R07650, EC 4.1.1.86). Catalysed by L-2,4-diaminobutyrate decarboxylase: Q1W71_02880.
  Uroporphyrinogen I <=> Coproporphyrinogen I. Uroporphyrinogen I <=> Coproporphyrinogen I + 4 CO2 (R04972, EC 4.1.1.37). Catalysed by uroporphyrinogen decarboxylase: hemE.
  Protoporphyrin <=> Magnesium protoporphyrin. ATP + Protoporphyrin + Magnesium cation + H2O <=> ADP + Orthophosphate + Magnesium protoporphyrin + 2 H+ (R03877, EC 6.6.1.1). Catalysed by magnesium chelatase subunit I: Q1W71_07195.
  Heme <=> Heme O. Heme + H2O + trans,trans-Farnesyl diphosphate <=> Heme O + Diphosphate (R07411, EC 2.5.1.141). Catalysed by heme o synthase: cyoE (Q1W71_20560).
  Heme O <=> Heme A. Heme O + H2O + 2 Acceptor <=> Heme A + 2 Reduced acceptor (R07412, EC 1.17.99.9). Catalysed by heme a synthase: Q1W71_10615.
  3-Phospho-D-glycerate <=> 3-Phospho-D-glyceroyl phosphate. ATP + 3-Phospho-D-glycerate <=> ADP + 3-Phospho-D-glyceroyl phosphate (R01512, EC 2.7.2.3). Catalysed by phosphoglycerate kinase: Q1W71_17115.
  3-Phospho-D-glycerate <=> 3-Phosphonooxypyruvate. 3-Phospho-D-glycerate + NAD+ <=> 3-Phosphonooxypyruvate + NADH + H+ (R01513, EC 1.1.1.95). Catalysed by D-3-phosphoglycerate dehydrogenase / 2-oxoglutarate reductase: Q1W71_00360, Q1W71_16550.
  L-Serine <=> Pyruvate. L-Serine <=> Pyruvate + Ammonia (R00220, EC 4.3.1.17, 4.3.1.19). Catalysed by L-serine dehydratase: Q1W71_09675; threonine dehydratase: ilvA (Q1W71_22230).
  L-Serine <=> O-Phospho-L-serine. O-Phospho-L-serine + H2O <=> L-Serine + Orthophosphate (R00582, EC 3.1.3.3). Catalysed by phosphoserine phosphatase: serB (Q1W71_20845).
  O-Phospho-L-serine <=> 3-Phosphonooxypyruvate. O-Phospho-L-serine + 2-Oxoglutarate <=> 3-Phosphonooxypyruvate + L-Glutamate (R04173, EC 2.6.1.52). Catalysed by phosphoserine aminotransferase: serC (Q1W71_00365).
  L-Serine <=> L-Cysteine. L-Serine + Hydrogen sulfide <=> L-Cysteine + H2O (R00891, EC 4.2.1.22). Catalysed by cystathionine beta-synthase: Q1W71_00825, Q1W71_22360.
  L-Serine <=> L-Cystathionine. L-Serine + L-Homocysteine <=> L-Cystathionine + H2O (R01290, EC 4.2.1.22). Catalysed by cystathionine beta-synthase: Q1W71_00825, Q1W71_22360.
  L-Cystathionine <=> L-Homocysteine. L-Cystathionine + H2O <=> L-Homocysteine + Ammonia + Pyruvate (R01286, EC 4.4.1.13). Catalysed by cysteine-S-conjugate beta-lyase: Q1W71_15895; cysteine-S-conjugate beta-lyase: Q1W71_05540.
  L-Homocysteine <=> L-Methionine. 5-Methyltetrahydrofolate + L-Homocysteine <=> Tetrahydrofolate + L-Methionine (R00946, EC 2.1.1.13). Catalysed by 5-methyltetrahydrofolate--homocysteine methyltransferase: metH (Q1W71_19815).
  2-(2'-Methylthio)ethylmalic acid <=> 3-(2'-Methylthio)ethylmalic acid (R08620, EC 4.2.1.170). Catalysed by 3-isopropylmalate/(R)-2-methylmalate dehydratase large subunit: leuC.
  2-Oxo-5-methylthiopentanoic acid <=> Homomethionine. 2-Oxo-5-methylthiopentanoic acid + L-Amino acid <=> Homomethionine + 2-Oxo acid (R08622, EC 2.6.1.-). Catalysed by branched-chain amino acid aminotransferase: Q1W71_09950, Q1W71_12675.
  L-Homocysteine <=> L-Methionine. 5-Methyltetrahydropteroyltri-L-glutamate + L-Homocysteine <=> Tetrahydropteroyltri-L-glutamate + L-Methionine (R04405, EC 2.1.1.14). Catalysed by 5-methyltetrahydropteroyltriglutamate--homocysteine methyltransferase: metE (Q1W71_19880), Q1W71_23280.
  2-Phospho-D-glycerate <=> Phosphoenolpyruvate. 2-Phospho-D-glycerate <=> Phosphoenolpyruvate + H2O (R00658, EC 4.2.1.11). Catalysed by enolase 1/2/3: eno (Q1W71_13725).
  2-Phospho-D-glycerate <=> 3-Phospho-D-glycerate (R01518, EC 5.4.2.12). Catalysed by 2,3-bisphosphoglycerate-independent phosphoglycerate mutase: gpmI (Q1W71_21100).
  Ammonia <=> L-Glutamine. L-Glutamine + H2O <=> L-Glutamate + Ammonia (R00256, EC 6.3.5.5). Catalysed by carbamoyl-phosphate synthase large subunit: carB; carbamoyl-phosphate synthase small subunit: carA.
  L-Proline <=> (S)-1-Pyrroline-5-carboxylate. L-Proline + NAD+ <=> (S)-1-Pyrroline-5-carboxylate + NADH + H+ (R01248, EC 1.5.1.2). Catalysed by pyrroline-5-carboxylate reductase: proC (Q1W71_16560).
  L-Proline <=> (S)-1-Pyrroline-5-carboxylate. L-Proline + NADP+ <=> (S)-1-Pyrroline-5-carboxylate + NADPH + H+ (R01251, EC 1.5.1.2). Catalysed by pyrroline-5-carboxylate reductase: proC.
  L-Proline <=> (S)-1-Pyrroline-5-carboxylate. L-Proline + Quinone <=> (S)-1-Pyrroline-5-carboxylate + Hydroquinone (R01253, EC 1.5.5.2). Catalysed by proline dehydrogenase: Q1W71_05000.
  Links D-Glyceraldehyde and D-Glycerate. D-Glyceraldehyde + NAD+ + H2O <=> D-Glycerate + NADH + H+ (R01752, EC 1.2.1.3). Catalysed by aldehyde dehydrogenase (NAD+): Q1W71_09695, Q1W71_20420.
  CDP-diacylglycerol <=> Phosphatidylserine. CDP-diacylglycerol + L-Serine <=> CMP + Phosphatidylserine (R01800, EC 2.7.8.8). Catalysed by CDP-diacylglycerol---serine O-phosphatidyltransferase: Q1W71_13375.
  Phosphatidylserine <=> Phosphatidylethanolamine. Phosphatidylserine <=> Phosphatidylethanolamine + CO2 (R02055, EC 4.1.1.65). Catalysed by phosphatidylserine decarboxylase: Q1W71_01035.
  Phosphatidate <=> CDP-diacylglycerol. CTP + Phosphatidate <=> Diphosphate + CDP-diacylglycerol (R01799, EC 2.7.7.41). Catalysed by phosphatidate cytidylyltransferase: Q1W71_01040.
  Phosphatidate <=> 1-Acyl-sn-glycerol 3-phosphate. Phosphatidate + CoA <=> 1-Acyl-sn-glycerol 3-phosphate + Acyl-CoA (R02241, EC 2.3.1.51). Catalysed by 1-acyl-sn-glycerol-3-phosphate acyltransferase: Q1W71_17070, Q1W71_17175.
  1,2-Diacyl-sn-glycerol <=> Phosphatidate. ATP + 1,2-Diacyl-sn-glycerol <=> ADP + Phosphatidate (R02240, EC 2.7.1.107). Catalysed by diacylglycerol kinase (ATP): Q1W71_23455.
  Phosphatidylcholine <=> (9Z,12Z,15Z)-Octadecatrienoic acid. Phosphatidylcholine + H2O <=> 1-Acyl-sn-glycero-3-phosphocholine + (9Z,12Z,15Z)-Octadecatrienoic acid (R07859, EC 3.1.1.4). Catalysed by phospholipase A1/A2: Q1W71_09035.
  Phosphatidylcholine <=> (9Z,12Z,15Z)-Octadecatrienoic acid. Phosphatidylcholine + H2O <=> 2-Acyl-sn-glycero-3-phosphocholine + (9Z,12Z,15Z)-Octadecatrienoic acid (R07860, EC 3.1.1.32). Catalysed by phospholipase A1/A2: Q1W71_09035.
  ADP <=> ATP. ATP + NDP <=> ADP + Nucleoside triphosphate (R00331, EC 2.7.4.6). Catalysed by nucleoside-diphosphate kinase: Q1W71_10975.
  L-Ornithine <=> L-Glutamate 5-semialdehyde. L-Ornithine + 2-Oxoglutarate <=> L-Glutamate 5-semialdehyde + L-Glutamate (R00667, EC 2.6.1.13). Catalysed by ornithine--oxo-acid transaminase: rocD (Q1W71_09450).
  L-Glutamate 5-semialdehyde <=> L-Glutamyl 5-phosphate. L-Glutamate 5-semialdehyde + Orthophosphate + NADP+ <=> L-Glutamyl 5-phosphate + NADPH + H+ (R03313, EC 1.2.1.41). Catalysed by glutamate-5-semialdehyde dehydrogenase: Q1W71_01850.
  N-Acetyl-L-glutamate 5-semialdehyde <=> N-Acetyl-L-glutamate 5-phosphate. N-Acetyl-L-glutamate 5-semialdehyde + Orthophosphate + NADP+ <=> N-Acetyl-L-glutamate 5-phosphate + NADPH + H+ (R03443, EC 1.2.1.38). Catalysed by N-acetyl-gamma-glutamyl-phosphate reductase: argC (Q1W71_01835).
  S-Adenosylmethioninamine + Putrescine <=> Spermidine. S-Adenosylmethioninamine + Putrescine <=> 5'-Methylthioadenosine + Spermidine (R01920, EC 2.5.1.16). Catalysed by spermidine synthase: Q1W71_18650, Q1W71_18655.
  sn-Glycerol 3-phosphate <=> Glycerone phosphate. sn-Glycerol 3-phosphate + NAD+ <=> Glycerone phosphate + NADH + H+ (R00842, EC 1.1.1.94). Catalysed by glycerol-3-phosphate dehydrogenase (NAD(P)+): Q1W71_16160.
  sn-Glycerol 3-phosphate <=> Glycerone phosphate. sn-Glycerol 3-phosphate + NADP+ <=> Glycerone phosphate + NADPH + H+ (R00844, EC 1.1.1.94). Catalysed by glycerol-3-phosphate dehydrogenase (NAD(P)+): Q1W71_16160.
  sn-Glycerol 3-phosphate <=> Glycerone phosphate. sn-Glycerol 3-phosphate + FAD <=> Glycerone phosphate + FADH2 (R00848, EC 1.1.5.3). Catalysed by glycerol-3-phosphate dehydrogenase: Q1W71_10485.
  D-Ribulose 5-phosphate <=> D-Xylulose 5-phosphate (R01529, EC 5.1.3.1). Catalysed by ribulose-phosphate 3-epimerase: rpe (Q1W71_19435).
  2-Polyprenyl-6-methoxy-1,4-benzoquinone <=> 2-Polyprenyl-3-methyl-6-methoxy-1,4-benzoquinone. 2-Polyprenyl-6-methoxy-1,4-benzoquinone + S-Adenosyl-L-methionine <=> 2-Polyprenyl-3-methyl-6-methoxy-1,4-benzoquinone + S-Adenosyl-L-homocysteine (R08774). Catalysed by demethylmenaquinone methyltransferase / 2-methoxy-6-polyprenyl-1,4-benzoquinol methylase: ubiE.
  D-Fructose 6-phosphate <=> D-Fructose 1,6-bisphosphate. ATP + D-Fructose 6-phosphate <=> ADP + D-Fructose 1,6-bisphosphate (R00756, EC 2.7.1.11). Catalysed by 6-phosphofructokinase 1: pfkA (Q1W71_08950); 6-phosphofructokinase 2: Q1W71_16300.
  D-Fructose 1,6-bisphosphate <=> Glycerone phosphate + D-Glyceraldehyde 3-phosphate (R01068, EC 4.1.2.13). Catalysed by fructose-bisphosphate aldolase, class I: Q1W71_17015; fructose-bisphosphate aldolase, class II: fbaA (Q1W71_19565).
  D-Glyceraldehyde 3-phosphate <=> Glycerone phosphate (R01015, EC 5.3.1.1). Catalysed by triosephosphate isomerase (TIM): tpiA (Q1W71_01480).
  D-Glyceraldehyde 3-phosphate <=> 3-Phospho-D-glyceroyl phosphate. D-Glyceraldehyde 3-phosphate + Orthophosphate + NAD+ <=> 3-Phospho-D-glyceroyl phosphate + NADH + H+ (R01061, EC 1.2.1.12). Catalysed by glyceraldehyde 3-phosphate dehydrogenase (phosphorylating): gap (Q1W71_08945), Q1W71_11545, gap (Q1W71_12995).
  D-Glyceraldehyde 3-phosphate + D-Fructose 6-phosphate <=> D-Erythrose 4-phosphate + D-Xylulose 5-phosphate. D-Fructose 6-phosphate + D-Glyceraldehyde 3-phosphate <=> D-Erythrose 4-phosphate + D-Xylulose 5-phosphate (R01067, EC 2.2.1.1). Catalysed by transketolase: Q1W71_11695, Q1W71_11700.
  D-Glyceraldehyde 3-phosphate + Sedoheptulose 7-phosphate <=> D-Xylulose 5-phosphate + D-Ribose 5-phosphate. Sedoheptulose 7-phosphate + D-Glyceraldehyde 3-phosphate <=> D-Ribose 5-phosphate + D-Xylulose 5-phosphate (R01641, EC 2.2.1.1). Catalysed by transketolase: Q1W71_11695, Q1W71_11700.
  D-Ribose 5-phosphate <=> 5-Phospho-alpha-D-ribose 1-diphosphate. ATP + D-Ribose 5-phosphate <=> AMP + 5-Phospho-alpha-D-ribose 1-diphosphate (R01049, EC 2.7.6.1). Catalysed by ribose-phosphate pyrophosphokinase: prs (Q1W71_16125), Q1W71_17890.
  D-Ribose 5-phosphate <=> D-Ribulose 5-phosphate (R01056, EC 5.3.1.6). Catalysed by ribose 5-phosphate isomerase B: rpiB (Q1W71_17325).
  D-Glyceraldehyde 3-phosphate + Sedoheptulose 7-phosphate <=> D-Erythrose 4-phosphate + D-Fructose 6-phosphate. Sedoheptulose 7-phosphate + D-Glyceraldehyde 3-phosphate <=> D-Erythrose 4-phosphate + D-Fructose 6-phosphate (R08575, EC 2.2.1.2). Catalysed by transaldolase: fsa (Q1W71_08225), fsa (Q1W71_08820).
  D-Fructose 6-phosphate <=> D-Fructose 1,6-bisphosphate. D-Fructose 1,6-bisphosphate + H2O <=> D-Fructose 6-phosphate + Orthophosphate (R00762, EC 3.1.3.11). Catalysed by fructose-1,6-bisphosphatase I: fbp (Q1W71_15005).
  2-Oxoadipate <=> Glutaryl-CoA. 2-Oxoadipate + CoA + NAD+ <=> Glutaryl-CoA + CO2 + NADH + H+ (R01933, EC 1.2.1.-). Catalysed by dihydrolipoyl dehydrogenase: lpdA; 2-oxoglutarate dehydrogenase E2 component (dihydrolipoamide succinyltransferase): Q1W71_11040, odhB.
  Glutaryl-CoA <=> Crotonoyl-CoA. Glutaryl-CoA + Electron-transferring flavoprotein <=> Crotonoyl-CoA + Reduced electron-transferring flavoprotein + CO2 (R02488, EC 1.3.8.6). Catalysed by glutaryl-CoA dehydrogenase: Q1W71_18680.
  Indole <=> L-Tryptophan. L-Serine + Indole <=> L-Tryptophan + H2O (R00674, EC 4.2.1.20). Catalysed by tryptophan synthase alpha chain: trpA; tryptophan synthase beta chain: trpB.
  S-Adenosyl-L-methionine <=> S-Adenosylmethioninamine. S-Adenosyl-L-methionine + H+ <=> S-Adenosylmethioninamine + CO2 (R00178, EC 4.1.1.50). Catalysed by S-adenosylmethionine decarboxylase: Q1W71_18635.
  L-Arginine <=> Urea + L-Ornithine. L-Arginine + H2O <=> L-Ornithine + Urea (R00551, EC 3.5.3.1). Catalysed by arginase: Q1W71_09555.
  L-Arginine <=> Agmatine. L-Arginine <=> Agmatine + CO2 (R00566, EC 4.1.1.19). Catalysed by arginine decarboxylase: Q1W71_05015.
  Agmatine <=> N-Carbamoylputrescine. Agmatine + H2O <=> N-Carbamoylputrescine + Ammonia (R01416, EC 3.5.3.12). Catalysed by agmatine deiminase: Q1W71_01945.
  Prephenate <=> 3-(4-Hydroxyphenyl)pyruvate. Prephenate + NAD+ <=> 3-(4-Hydroxyphenyl)pyruvate + CO2 + NADH + H+ (R01728, EC 1.3.1.12). Catalysed by prephenate dehydrogenase: Q1W71_14900.
  Isocitrate <=> Oxalosuccinate. Isocitrate + NADP+ <=> Oxalosuccinate + NADPH + H+ (R01899, EC 1.1.1.42). Catalysed by isocitrate dehydrogenase: Q1W71_23875.
  Oxalosuccinate <=> 2-Oxoglutarate. Oxalosuccinate <=> 2-Oxoglutarate + CO2 (R00268, EC 1.1.1.42). Catalysed by isocitrate dehydrogenase: Q1W71_23875.
  (S)-Malate <=> Oxaloacetate. (S)-Malate + Quinone <=> Oxaloacetate + Hydroquinone (R00361, EC 1.1.5.4). Catalysed by malate dehydrogenase (quinone): Q1W71_00680.
  (S)-Malate <=> Fumarate. (S)-Malate <=> Fumarate + H2O (R01082, EC 4.2.1.2). Catalysed by fumarate hydratase, class I: Q1W71_16785; fumarate hydratase, class II: fumC (Q1W71_10035).
  alpha-D-Glucose 6-phosphate <=> beta-D-Glucose 6-phosphate (R02739, EC 5.3.1.9). Catalysed by glucose-6-phosphate isomerase: pgi (Q1W71_16025).
  D-Glucono-1,5-lactone 6-phosphate <=> 6-Phospho-D-gluconate. D-Glucono-1,5-lactone 6-phosphate + H2O <=> 6-Phospho-D-gluconate (R02035, EC 3.1.1.31). Catalysed by 6-phosphogluconolactonase: Q1W71_00315, Q1W71_09630.
  6-Phospho-D-gluconate <=> D-Ribulose 5-phosphate. 6-Phospho-D-gluconate + NADP+ <=> D-Ribulose 5-phosphate + CO2 + NADPH + H+ (R01528, EC 1.1.1.44). Catalysed by 6-phosphogluconate dehydrogenase: gnd (Q1W71_06980).
  6-Phospho-D-gluconate <=> D-Ribulose 5-phosphate. 6-Phospho-D-gluconate + NAD+ <=> D-Ribulose 5-phosphate + CO2 + NADH + H+ (R10221, EC 1.1.1.343). Catalysed by 6-phosphogluconate dehydrogenase: gnd.
  alpha-D-Glucose 6-phosphate <=> beta-D-Fructose 6-phosphate (R02740, EC 5.3.1.9). Catalysed by glucose-6-phosphate isomerase: pgi.
  alpha-D-Glucose 6-phosphate <=> D-Fructose 6-phosphate (R13199, EC 5.3.1.9). Catalysed by glucose-6-phosphate isomerase: pgi.
  D-Glucono-1,5-lactone <=> D-Gluconic acid. D-Glucono-1,5-lactone + H2O <=> D-Gluconic acid (R01519, EC 3.1.1.17). Catalysed by gluconolactonase: Q1W71_07005.
  D-Gluconic acid <=> 6-Phospho-D-gluconate. ATP + D-Gluconic acid <=> ADP + 6-Phospho-D-gluconate (R01737, EC 2.7.1.12). Catalysed by gluconokinase: Q1W71_06970.
  D-Glucose 6-phosphate <=> D-Fructose 6-phosphate (R00771, EC 5.3.1.9). Catalysed by glucose-6-phosphate isomerase: pgi.
  1D-myo-Inositol 3-phosphate <=> myo-Inositol. 1D-myo-Inositol 3-phosphate + H2O <=> myo-Inositol + Orthophosphate (R01187, EC 3.1.3.25). Catalysed by myo-inositol-1(or 4)-monophosphatase: Q1W71_07740.
  Starch <=> Maltose + Dextrin. Starch <=> Dextrin + Maltose (R02112, EC 3.2.1.1). Catalysed by alpha-amylase: Q1W71_19245, Q1W71_22485.
  Maltodextrin <=> Maltose. Maltodextrin + H2O <=> Maltose (R11262, EC 3.2.1.1). Catalysed by alpha-amylase: Q1W71_19245, Q1W71_22485.
  alpha,alpha-Trehalose <=> D-Glucose. alpha,alpha-Trehalose + H2O <=> 2 D-Glucose (R00010, EC 3.2.1.28). Catalysed by alpha,alpha-trehalase: Q1W71_18500.
  Succinate <=> Succinyl-CoA. ATP + Succinate + CoA <=> ADP + Orthophosphate + Succinyl-CoA (R00405, EC 6.2.1.5). Catalysed by succinyl-CoA synthetase alpha subunit: sucD (Q1W71_04485); succinyl-CoA synthetase beta subunit: sucC (Q1W71_23800).
  Succinate <=> Fumarate. Quinone + Succinate <=> Hydroquinone + Fumarate (R02164, EC 1.3.5.1). Catalysed by succinate dehydrogenase flavoprotein subunit: Q1W71_15690; succinate dehydrogenase iron-sulfur subunit: Q1W71_15685; succinate dehydrogenase cytochrome b subunit: Q1W71_15695.
  L-Threonine <=> Glycine. L-Threonine <=> Glycine + Acetaldehyde (R00751, EC 4.1.2.48). Catalysed by threonine aldolase: Q1W71_00810.
  L-Threonine <=> 2-Oxobutanoate. L-Threonine <=> 2-Oxobutanoate + Ammonia (R00996, EC 4.3.1.19). Catalysed by threonine dehydratase: ilvA.
  Links Echinenone and 3'-Hydroxyechinenone. Echinenone + 2 Reduced ferredoxin + H+ + Oxygen <=> 3'-Hydroxyechinenone + 2 Oxidized ferredoxin + H2O (R07561, EC 1.14.15.24). Catalysed by beta-carotene 3-hydroxylase: Q1W71_12250.
  Links 3'-Hydroxyechinenone and Adonixanthin. 3'-Hydroxyechinenone + 2 Reduced ferredoxin + H+ + Oxygen <=> Adonixanthin + 2 Oxidized ferredoxin + H2O (R07569, EC 1.14.15.24). Catalysed by beta-carotene 3-hydroxylase: Q1W71_12250.
  Echinenone <=> 3-Hydroxyechinenone. Echinenone + 2 Reduced ferredoxin + H+ + Oxygen <=> 3-Hydroxyechinenone + 2 Oxidized ferredoxin + H2O (R07562, EC 1.14.15.24). Catalysed by beta-carotene 3-hydroxylase: Q1W71_12250.
  3-Hydroxyechinenone <=> Adonixanthin. 3-Hydroxyechinenone + 2 Reduced ferredoxin + H+ + Oxygen <=> Adonixanthin + 2 Oxidized ferredoxin + H2O (R07570, EC 1.14.15.24). Catalysed by beta-carotene 3-hydroxylase: Q1W71_12250.
  Penicillin <=> 6-Aminopenicillanate. Penicillin + H2O <=> Carboxylate + 6-Aminopenicillanate (R02170, EC 3.5.1.11). Catalysed by penicillin G amidase: Q1W71_14825.
  Penicillin <=> Penicilloic acid. Penicillin + H2O <=> Penicilloic acid (R06363, EC 3.5.2.6). Catalysed by beta-lactamase class A: bla (Q1W71_16820).
  Fe-coproporphyrin III <=> Coproporphyrin III. Fe-coproporphyrin III + 2 H+ <=> Coproporphyrin III + Fe2+ (R11329, EC 4.99.1.9). Catalysed by protoporphyrin/coproporphyrin ferrochelatase: hemH.
  Aminofructose 6-phosphate <=> Iminoerythrose 4-phosphate. Aminofructose 6-phosphate + D-Ribose 5-phosphate <=> Iminoerythrose 4-phosphate + Sedoheptulose 7-phosphate (R06590, EC 2.2.1.1). Catalysed by transketolase: Q1W71_11695, Q1W71_11700.
  AMP <=> ADP. ATP + AMP <=> 2 ADP (R00127, EC 2.7.4.3). Catalysed by adenylate kinase: Q1W71_14000.
  IMP <=> 1-(5'-Phosphoribosyl)-5-formamido-4-imidazolecarboxamide. IMP + H2O <=> 1-(5'-Phosphoribosyl)-5-formamido-4-imidazolecarboxamide (R01127, EC 3.5.4.10). Catalysed by phosphoribosylaminoimidazolecarboxamide formyltransferase / IMP cyclohydrolase: purH (Q1W71_19545).
  IMP <=> Xanthosine 5'-phosphate. IMP + NAD+ + H2O <=> Xanthosine 5'-phosphate + NADH + H+ (R01130, EC 1.1.1.205). Catalysed by IMP dehydrogenase: guaB (Q1W71_24045).
  Xanthosine 5'-phosphate <=> Xanthine. Xanthosine 5'-phosphate + Diphosphate <=> Xanthine + 5-Phospho-alpha-D-ribose 1-diphosphate (R02142, EC 2.4.2.8). Catalysed by hypoxanthine phosphoribosyltransferase: hpt (Q1W71_14010).
  Xanthosine 5'-phosphate <=> Xanthosine. Xanthosine 5'-phosphate + H2O <=> Xanthosine + Orthophosphate (R02719, EC 3.1.3.5). Catalysed by 5'-nucleotidase: Q1W71_01640; 5'/3'-nucleotidase: surE (Q1W71_19420).
  L-Asparagine <=> L-Aspartate. L-Asparagine + H2O <=> L-Aspartate + Ammonia (R00485, EC 3.5.1.1). Catalysed by L-asparaginase: Q1W71_18600.
  Sulfate <=> Adenylyl sulfate. ATP + Sulfate <=> Diphosphate + Adenylyl sulfate (R00529, EC 2.7.7.4). Catalysed by sulfate adenylyltransferase subunit 1: Q1W71_19780; sulfate adenylyltransferase subunit 2: cysD (Q1W71_19775).
  L-Asparagine <=> L-Aspartate. ATP + L-Aspartate + L-Glutamine + H2O <=> AMP + Diphosphate + L-Asparagine + L-Glutamate (R00578, EC 6.3.5.4). Catalysed by asparagine synthase (glutamine-hydrolysing): asnB (Q1W71_24220), asnB (Q1W71_24225).
  N-Acetylornithine <=> L-Ornithine. N-Acetylornithine + H2O <=> Acetate + L-Ornithine (R00669, EC 3.5.1.16). Catalysed by acetylornithine deacetylase: Q1W71_01870.
  Ethanol <=> Acetaldehyde. Ethanol + NADP+ <=> Acetaldehyde + NADPH + H+ (R00746, EC 1.1.1.2). Catalysed by alcohol dehydrogenase (NADP+): Q1W71_02110.
  5-Phosphoribosylamine <=> 5-Phospho-alpha-D-ribose 1-diphosphate. 5-Phosphoribosylamine + Diphosphate + L-Glutamate <=> L-Glutamine + 5-Phospho-alpha-D-ribose 1-diphosphate + H2O (R01072, EC 2.4.2.14). Catalysed by amidophosphoribosyltransferase: Q1W71_17910.
  L-Leucine <=> 4-Methyl-2-oxopentanoate. L-Leucine + H2O + NAD+ <=> 4-Methyl-2-oxopentanoate + Ammonia + NADH + H+ (R01088, EC 1.4.1.9). Catalysed by leucine dehydrogenase: Q1W71_23975.
  L-Leucine <=> 4-Methyl-2-oxopentanoate. L-Leucine + 2-Oxoglutarate <=> 4-Methyl-2-oxopentanoate + L-Glutamate (R01090, EC 2.6.1.42). Catalysed by branched-chain amino acid aminotransferase: Q1W71_09950, Q1W71_12675.
  Butanoyl-CoA <=> Crotonoyl-CoA. Butanoyl-CoA + NAD+ <=> Crotonoyl-CoA + NADH + H+ (R01171, EC 1.3.1.44). Catalysed by enoyl-[acyl-carrier protein] reductase / trans-2-enoyl-CoA reductase (NAD+): Q1W71_01690.
  Butanoyl-CoA <=> Crotonoyl-CoA. Butanoyl-CoA + FAD <=> FADH2 + Crotonoyl-CoA (R01175, EC 1.3.3.6). Catalysed by acyl-CoA oxidase: Q1W71_02020.
  alpha-D-Glucose <=> beta-D-Glucose (R01602, EC 5.1.3.3). Catalysed by aldose 1-epimerase: Q1W71_17790, Q1W71_17860.
  N-Acetylornithine <=> N-Acetyl-L-glutamate 5-semialdehyde. N-Acetylornithine + 2-Oxoglutarate <=> N-Acetyl-L-glutamate 5-semialdehyde + L-Glutamate (R02283, EC 2.6.1.11). Catalysed by acetylornithine/N-succinyldiaminopimelate aminotransferase: Q1W71_01010, Q1W71_01840.
  Bilirubin beta-diglucuronide <=> D-Urobilinogen. Bilirubin beta-diglucuronide + 2 H2O + 3 Reduced acceptor <=> D-Urobilinogen + 2 D-Glucuronate + 3 Acceptor (R04979, EC 3.2.1.31). Catalysed by beta-glucuronidase: Q1W71_06465.
  Prunasin <=> Mandelonitrile. Prunasin + H2O <=> Mandelonitrile + D-Glucose (R02558, EC 3.2.1.21). Catalysed by beta-glucosidase: bglX, Q1W71_02030, Q1W71_02045, xyl3A, Q1W71_08285, Q1W71_16215, Q1W71_16225, Q1W71_20085, Q1W71_20100, Q1W71_22760, Q1W71_23960; beta-glucosidase: Q1W71_10370.
  Prunasin <=> Amygdalin. Prunasin + D-Glucose <=> Amygdalin + H2O (R02985, EC 3.2.1.21). Catalysed by beta-glucosidase: bglX, Q1W71_02030, Q1W71_02045, xyl3A, Q1W71_08285, Q1W71_16215, Q1W71_16225, Q1W71_20085, Q1W71_20100, Q1W71_22760, Q1W71_23960; beta-glucosidase: Q1W71_10370.
  (S)-3-Hydroxybutanoyl-CoA <=> Crotonoyl-CoA. (S)-3-Hydroxybutanoyl-CoA <=> Crotonoyl-CoA + H2O (R03026, EC 4.2.1.150). Catalysed by short-chain-enoyl-CoA hydratase: Q1W71_16945.
  5-Phosphoribosylamine <=> 5'-Phosphoribosylglycinamide. ATP + 5-Phosphoribosylamine + Glycine <=> ADP + Orthophosphate + 5'-Phosphoribosylglycinamide (R04144, EC 6.3.4.13). Catalysed by phosphoribosylamine---glycine ligase: purD (Q1W71_17430).
  5'-Phosphoribosylglycinamide <=> 5'-Phosphoribosyl-N-formylglycinamide. 10-Formyltetrahydrofolate + 5'-Phosphoribosylglycinamide <=> Tetrahydrofolate + 5'-Phosphoribosyl-N-formylglycinamide (R04325, EC 2.1.2.2). Catalysed by phosphoribosylglycinamide formyltransferase 1: purN (Q1W71_18055).
  5'-Phosphoribosyl-N-formylglycinamide <=> 2-(Formamido)-N1-(5'-phosphoribosyl)acetamidine. ATP + 5'-Phosphoribosyl-N-formylglycinamide + L-Glutamine + H2O <=> ADP + Orthophosphate + 2-(Formamido)-N1-(5'-phosphoribosyl)acetamidine + L-Glutamate (R04463, EC 6.3.5.3). Catalysed by phosphoribosylformylglycinamidine synthase: purL (Q1W71_09745).
  2-(Formamido)-N1-(5'-phosphoribosyl)acetamidine <=> Aminoimidazole ribotide. ATP + 2-(Formamido)-N1-(5'-phosphoribosyl)acetamidine <=> ADP + Orthophosphate + Aminoimidazole ribotide (R04208, EC 6.3.3.1). Catalysed by phosphoribosylformylglycinamidine cyclo-ligase: Q1W71_24650.
  Aminoimidazole ribotide <=> 5-Carboxyamino-1-(5-phospho-D-ribosyl)imidazole. ATP + Aminoimidazole ribotide + HCO3- <=> ADP + Orthophosphate + 5-Carboxyamino-1-(5-phospho-D-ribosyl)imidazole (R07404, EC 6.3.4.18). Catalysed by 5-(carboxyamino)imidazole ribonucleotide synthase: Q1W71_14050.
  5-Carboxyamino-1-(5-phospho-D-ribosyl)imidazole <=> 1-(5-Phospho-D-ribosyl)-5-amino-4-imidazolecarboxylate (R07405, EC 5.4.99.18). Catalysed by 5-(carboxyamino)imidazole ribonucleotide mutase: purE (Q1W71_14065).
  1-(5-Phospho-D-ribosyl)-5-amino-4-imidazolecarboxylate <=> 1-(5'-Phosphoribosyl)-5-amino-4-(N-succinocarboxamide)-imidazole. ATP + 1-(5-Phospho-D-ribosyl)-5-amino-4-imidazolecarboxylate + L-Aspartate <=> ADP + Orthophosphate + 1-(5'-Phosphoribosyl)-5-amino-4-(N-succinocarboxamide)-imidazole (R04591, EC 6.3.2.6). Catalysed by phosphoribosylaminoimidazole-succinocarboxamide synthase: Q1W71_06360.
  1-(5'-Phosphoribosyl)-5-amino-4-(N-succinocarboxamide)-imidazole <=> 1-(5'-Phosphoribosyl)-5-amino-4-imidazolecarboxamide. 1-(5'-Phosphoribosyl)-5-amino-4-(N-succinocarboxamide)-imidazole <=> Fumarate + 1-(5'-Phosphoribosyl)-5-amino-4-imidazolecarboxamide (R04559, EC 4.3.2.2). Catalysed by adenylosuccinate lyase: purB (Q1W71_11245).
  1-(5'-Phosphoribosyl)-5-amino-4-imidazolecarboxamide <=> 1-(5'-Phosphoribosyl)-5-formamido-4-imidazolecarboxamide. 10-Formyltetrahydrofolate + 1-(5'-Phosphoribosyl)-5-amino-4-imidazolecarboxamide <=> Tetrahydrofolate + 1-(5'-Phosphoribosyl)-5-formamido-4-imidazolecarboxamide (R04560, EC 2.1.2.3). Catalysed by phosphoribosylaminoimidazolecarboxamide formyltransferase / IMP cyclohydrolase: purH.
  5'-Phosphoribosylglycinamide <=> 5'-Phosphoribosyl-N-formylglycinamide. Formate + ATP + 5'-Phosphoribosylglycinamide <=> ADP + Orthophosphate + 5'-Phosphoribosyl-N-formylglycinamide (R06974, EC 6.3.1.21). Catalysed by phosphoribosylglycinamide formyltransferase 2: purT (Q1W71_20990).
  2-Octaprenyl-6-methoxy-1,4-benzoquinone <=> 2-Octaprenyl-3-methyl-6-methoxy-1,4-benzoquinone. 2-Octaprenyl-6-methoxy-1,4-benzoquinone + S-Adenosyl-L-methionine <=> 2-Octaprenyl-3-methyl-6-methoxy-1,4-benzoquinone + S-Adenosyl-L-homocysteine (R04990). Catalysed by demethylmenaquinone methyltransferase / 2-methoxy-6-polyprenyl-1,4-benzoquinol methylase: ubiE.
  D-Fructose <=> D-Fructose 6-phosphate. ATP + D-Fructose <=> ADP + D-Fructose 6-phosphate (R00760, EC 2.7.1.4). Catalysed by fructokinase: Q1W71_06555, Q1W71_08005.
  UDP-glucose <=> Sucrose 6'-phosphate. UDP-glucose + D-Fructose 6-phosphate <=> UDP + Sucrose 6'-phosphate (R00766, EC 2.4.1.14). Catalysed by sucrose-phosphate synthase: Q1W71_05810.
  Sucrose <=> D-Fructose. Sucrose + H2O <=> D-Fructose + D-Glucose (R00801, EC 3.2.1.20, 3.2.1.26). Catalysed by alpha-glucosidase: Q1W71_06260, Q1W71_07130, Q1W71_10890, Q1W71_16230; beta-fructofuranosidase: Q1W71_08010.
  (S)-3-Methyl-2-oxopentanoic acid + Enzyme N6-(lipoyl)lysine <=> [Dihydrolipoyllysine-residue (2-methylpropanoyl)transferase] S-(2-methylbutanoyl)dihydrolipoyllysine + CO2 (R04225, EC 1.2.4.4). Catalysed by 2-oxoisovalerate dehydrogenase E1 component: Q1W71_04775.
  Enzyme N6-(dihydrolipoyl)lysine + NAD+ <=> Enzyme N6-(lipoyl)lysine + NADH + H+ (R07618, EC 1.8.1.4). Catalysed by dihydrolipoyl dehydrogenase: lpdA.

Other genes on the map:
  Q1W71_01930: carbon-nitrogen hydrolase [K12251; EC 3.5.1.53]

This pathway is Biosynthesis of secondary metabolites - Flavobacterium pectinovorum.
KEGG pathway fpec01110

Modules complete in this genome:
  Lysine biosynthesis, DAP aminotransferase pathway, aspartate => lysine (M00527)
  Tryptophan biosynthesis, chorismate => tryptophan (M00023)
  C10-C20 isoprenoid biosynthesis, bacteria (M00364)
  Histidine biosynthesis, PRPP => histidine (M00026)
  Glyoxylate cycle (M00012)
  Pantothenate biosynthesis, valine/L-aspartate => pantothenate (M00119)
  Threonine biosynthesis, aspartate => homoserine => threonine (M00018)
  Heme biosynthesis, plants and bacteria, glutamate => heme (M00121)
  Leucine biosynthesis, 2-oxoisovalerate => 2-oxoisocaproate (M00432)
  dTDP-L-Rha biosynthesis, Glc-1P => dTDP-L-Rha (M00793)
  Zeaxanthin biosynthesis, lycopene => beta-carotene => zeaxanthin (M01045)
